Pathway: Metabolic pathways - Cyprinodon tularosa (White Sands pupfish) (part 8 of 14)
KEGG pathway ctul01100
Organism: Cyprinodon tularosa (White Sands pupfish) (Eukaryotes > Animals > Fishes > other Teleostei)
Derived from the reference map by orthology, which does not show that the pathway is active here.

Further reactions
- 24-Methylenecholesterol <=> 24-epi-Campesterol. 24-Methylenecholesterol + NADPH + H+ <=> 24-epi-Campesterol + NADP+ (R11096, EC 1.3.1.-). Catalysed by Delta24-sterol reductase: dhcr24.
- Carnosine <=> beta-Alanyl-N(pi)-methyl-L-histidine. S-Adenosyl-L-methionine + Carnosine <=> S-Adenosyl-L-homocysteine + beta-Alanyl-N(pi)-methyl-L-histidine (R02144, EC 2.1.1.22). Catalysed by carnosine N-methyltransferase: carnmt1 (119784932).
- beta-Alanine <=> Carnosine. Carnosine + H2O <=> beta-Alanine + L-Histidine (R01166, EC 3.4.13.18). Catalysed by cytosolic nonspecific dipeptidase: 119779647, 119779674.
- 3-Oxopropanoate <=> beta-Alanine. beta-Alanine + 2-Oxoglutarate <=> 3-Oxopropanoate + L-Glutamate (R00908, EC 2.6.1.19). Catalysed by 4-aminobutyrate aminotransferase / (S)-3-amino-2-methylpropionate transaminase: abat.
- Propanoyl-CoA <=> (S)-Methylmalonyl-CoA. (S)-Methylmalonyl-CoA <=> Propanoyl-CoA + CO2 (R00923, EC 4.1.1.-). Catalysed by ethylmalonyl-CoA/methylmalonyl-CoA decarboxylase: echdc1 (119777051).
- Methylmalonate <=> (R)-Methylmalonyl-CoA. Methylmalonate + CoA + ATP <=> (R)-Methylmalonyl-CoA + AMP + Diphosphate (R03383, EC 6.2.1.-). Catalysed by malonyl-CoA/methylmalonyl-CoA synthetase: acsf3 (119782778).
- Propanoyl-CoA <=> 2-Methylacetoacetyl-CoA. Propanoyl-CoA + Acetyl-CoA <=> CoA + 2-Methylacetoacetyl-CoA (R00927, EC 2.3.1.16). Catalysed by acetyl-CoA acyltransferase 2: acaa2; acetyl-CoA acyltransferase: hadhb; acetyl-CoA acyltransferase 1: acaa1.
- Propanoyl-CoA <=> Enzyme N6-(S-propyldihydrolipoyl)lysine. Propanoyl-CoA + Enzyme N6-(dihydrolipoyl)lysine <=> CoA + Enzyme N6-(S-propyldihydrolipoyl)lysine (R10998, EC 2.3.1.168). Catalysed by 2-oxoisovalerate dehydrogenase E2 component (dihydrolipoyl transacylase): dbt.
- 2,5-Dichloro-4-oxohex-2-enedioate <=> 2,5-Dichloro-carboxymethylenebut-2-en-4-olide. 2,5-Dichloro-carboxymethylenebut-2-en-4-olide + H2O <=> 2,5-Dichloro-4-oxohex-2-enedioate (R06835, EC 3.1.1.45). Catalysed by carboxymethylenebutenolidase: cmbl (119786009).
- L-Glutamate <=> L-Glutamine. L-Glutamine + H2O <=> L-Glutamate + Ammonia (R00256, EC 3.5.1.2, 6.3.5.5). Catalysed by glutaminase: 119791443, glsb (119795843), gls2b (119797579), 119799170; carbamoyl-phosphate synthase / aspartate carbamoyltransferase / dihydroorotase: cad.
- 2-Oxoglutaramate <=> 2-Oxoglutarate. 2-Oxoglutaramate + H2O <=> 2-Oxoglutarate + Ammonia (R00269, EC 3.5.1.3). Catalysed by omega-amidase: nit2 (119774301).
- L-Glutamate <=> (S)-1-Pyrroline-5-carboxylate. (S)-1-Pyrroline-5-carboxylate + NAD+ + 2 H2O <=> L-Glutamate + NADH + H+ (R00707, EC 1.2.1.88). Catalysed by 1-pyrroline-5-carboxylate dehydrogenase: aldh4a1.
- 2-Oxoglutarate <=> L-Glutamate. L-Glutamate + NAD+ + H2O <=> 2-Oxoglutarate + Ammonia + NADH + H+ (R00243, EC 1.4.1.3). Catalysed by glutamate dehydrogenase (NAD(P)+): glud1b, 119798751.
- Glycine + 2-Oxoglutarate <=> Glyoxylate + L-Glutamate. Glycine + H2O + Oxygen <=> Glyoxylate + Ammonia + Hydrogen peroxide (R00366, EC 1.4.3.3). Catalysed by D-amino-acid oxidase: 119790106.
- Glyoxylate <=> Glycolate. Glycolate + NADP+ <=> Glyoxylate + NADPH + H+ (R00465, EC 1.1.1.79). Catalysed by glyoxylate/hydroxypyruvate reductase: grhpra, grhprb.
- Glyoxylate <=> (4R)-4-Hydroxy-2-oxoglutarate. (4R)-4-Hydroxy-2-oxoglutarate <=> Pyruvate + Glyoxylate (R00471, EC 4.1.3.16). Catalysed by 4-hydroxy-2-oxoglutarate aldolase: hoga1 (119798502).
- (4R)-4-Hydroxy-2-oxoglutarate <=> L-erythro-4-Hydroxyglutamate. L-erythro-4-Hydroxyglutamate + 2-Oxoglutarate <=> (4R)-4-Hydroxy-2-oxoglutarate + L-Glutamate (R05052, EC 2.6.1.1). Catalysed by aspartate aminotransferase, cytoplasmic: 119773780, got1; aspartate aminotransferase, mitochondrial: got2b.
- L-erythro-4-Hydroxyglutamate <=> L-1-Pyrroline-3-hydroxy-5-carboxylate. L-1-Pyrroline-3-hydroxy-5-carboxylate + NAD+ + 2 H2O <=> L-erythro-4-Hydroxyglutamate + NADH + H+ (R04444, EC 1.2.1.88). Catalysed by 1-pyrroline-5-carboxylate dehydrogenase: aldh4a1.
- L-erythro-4-Hydroxyglutamate <=> L-1-Pyrroline-3-hydroxy-5-carboxylate. L-1-Pyrroline-3-hydroxy-5-carboxylate + NADP+ + 2 H2O <=> L-erythro-4-Hydroxyglutamate + NADPH + H+ (R04445, EC 1.2.1.88). Catalysed by 1-pyrroline-5-carboxylate dehydrogenase: aldh4a1.
- L-erythro-4-Hydroxyglutamate <=> L-4-Hydroxyglutamate semialdehyde. L-erythro-4-Hydroxyglutamate + NADH + H+ <=> L-4-Hydroxyglutamate semialdehyde + NAD+ + H2O (R05051, EC 1.2.1.88). Catalysed by 1-pyrroline-5-carboxylate dehydrogenase: aldh4a1.
- L-Serine + Glyoxylate <=> Glycine + Hydroxypyruvate. L-Serine + Pyruvate <=> Hydroxypyruvate + L-Alanine (R00585, EC 2.6.1.51). Catalysed by alanine-glyoxylate transaminase / serine-glyoxylate transaminase / serine-pyruvate transaminase: agxtb, agxta.
- Pyridoxine <=> Pyridoxine phosphate. ATP + Pyridoxine <=> ADP + Pyridoxine phosphate (R01909, EC 2.7.1.35). Catalysed by pyridoxine kinase: 119777479, pdxkb (119777755).
- Pyridoxine <=> Pyridoxine phosphate. Pyridoxine + Orthophosphate <=> Pyridoxine phosphate + H2O (R01911, EC 3.1.3.74). Catalysed by pyridoxal phosphatase: 119798584; pyridoxal phosphate phosphatase PHOSPHO2: phospho2 (119785621).
- Hydroxypyruvate <=> 2-Hydroxy-3-oxopropanoate (R01394, EC 5.3.1.22). Catalysed by hydroxypyruvate isomerase: hyi (119771892).
- Glycine <=> L-2-Amino-3-oxobutanoic acid. Acetyl-CoA + Glycine <=> CoA + L-2-Amino-3-oxobutanoic acid (R00371, EC 2.3.1.29). Catalysed by glycine C-acetyltransferase: gcat (119771994).
- Glycine <=> L-Threonine. L-Threonine <=> Glycine + Acetaldehyde (R00751, EC 4.1.2.48). Catalysed by threonine aldolase: tha1 (119793598).
- L-Threonine <=> L-2-Amino-3-oxobutanoic acid. L-Threonine + NAD+ <=> L-2-Amino-3-oxobutanoic acid + NADH + H+ (R01465, EC 1.1.1.103). Catalysed by threonine 3-dehydrogenase: tdh2 (119774174), tdh (119788370).
- L-Aspartate <=> N-Acetyl-L-aspartate. Acetyl-CoA + L-Aspartate <=> CoA + N-Acetyl-L-aspartate (R00487, EC 2.3.1.17). Catalysed by aspartate N-acetyltransferase: aspnat (119773383), 119786956.
- D-Aspartate <=> Oxaloacetate. D-Aspartate + H2O + Oxygen <=> Oxaloacetate + Ammonia + Hydrogen peroxide (R00359, EC 1.4.3.1). Catalysed by D-aspartate oxidase: ddo (119792777).
- Acetate <=> Acetyl adenylate. ATP + Acetate <=> Diphosphate + Acetyl adenylate (R00316, EC 6.2.1.1). Catalysed by acetyl-CoA synthetase: acss1, acss2l, acss2.
- Acetyl adenylate <=> Acetyl-CoA. Acetyl adenylate + CoA <=> AMP + Acetyl-CoA (R00236, EC 6.2.1.1). Catalysed by acetyl-CoA synthetase: acss1, acss2l, acss2.
- Acetaldehyde <=> Acetate. Acetaldehyde + NAD+ + H2O <=> Acetate + NADH + H+ (R00710, EC 1.2.1.3). Catalysed by aldehyde dehydrogenase (NAD+): aldh16a1, 119792163, aldh3a2b, 119796157, 119796160; aldehyde dehydrogenase family 9 member A1: aldh9a1b, aldh9a1a.1; aldehyde dehydrogenase family 7 member A1: aldh7a1.
- Acetaldehyde <=> Acetate. Acetaldehyde + NADP+ + H2O <=> Acetate + NADPH + H+ (R00711, EC 1.2.1.5). Catalysed by aldehyde dehydrogenase (NAD(P)+): aldh3b4, aldh3b1.
- Pyruvate <=> (R)-Lactate. (R)-Lactate + 2 Ferricytochrome c <=> Pyruvate + 2 Ferrocytochrome c + 2 H+ (R00197, EC 1.1.2.4). Catalysed by D-lactate dehydrogenase (cytochrome): ldhd (119776180).
- Acetyl phosphate <=> Acetate. Acetyl phosphate + H2O <=> Acetate + Orthophosphate (R00317, EC 3.6.1.7). Catalysed by acylphosphatase: 119785528, acyp1 (119787530).
- Pyruvate <=> Acetyl-CoA. Pyruvate + CoA + NAD+ <=> Acetyl-CoA + CO2 + NADH + H+ (R00209, EC 1.2.1.104). Catalysed by pyruvate dehydrogenase E1 component subunit alpha: pdha1a (119778274), 119796075; pyruvate dehydrogenase E1 component subunit beta: pdhb (119790348); dihydrolipoyl dehydrogenase: dldh; pyruvate dehydrogenase E2 component (dihydrolipoyllysine-residue acetyltransferase): dlat (119775861).
- Pyruvate <=> (S)-Lactate. (S)-Lactate + NAD+ <=> Pyruvate + NADH + H+ (R00703, EC 1.1.1.27). Catalysed by L-lactate dehydrogenase: ldha (119776890), 119780688, ldhbb (119799128).
- Pyruvate <=> L-Cysteine. L-Cysteine + H2O <=> Hydrogen sulfide + Pyruvate + Ammonia (R00782, EC 4.4.1.1, 4.4.1.13). Catalysed by kynurenine---oxoglutarate transaminase / cysteine-S-conjugate beta-lyase / glutamine---phenylpyruvate transaminase: 119796043, kyat1; cystathionine gamma-lyase: cth.
- L-Cystine <=> Thiocysteine. L-Cystine + H2O <=> Pyruvate + Ammonia + Thiocysteine (R02408, EC 4.4.1.1, 4.4.1.13). Catalysed by kynurenine---oxoglutarate transaminase / cysteine-S-conjugate beta-lyase / glutamine---phenylpyruvate transaminase: 119796043, kyat1; cystathionine gamma-lyase: cth.
- L-Cysteate <=> 3-Sulfopyruvate. L-Cysteate + 2-Oxoglutarate <=> 3-Sulfopyruvate + L-Glutamate (R02433, EC 2.6.1.1). Catalysed by aspartate aminotransferase, cytoplasmic: 119773780, got1; aspartate aminotransferase, mitochondrial: got2b.
- Pyruvate <=> Mercaptopyruvate. Mercaptopyruvate + Thioredoxin <=> Hydrogen sulfide + Pyruvate + Thioredoxin disulfide (R03105, EC 2.8.1.2). Catalysed by thiosulfate/3-mercaptopyruvate sulfurtransferase: 119771456, 119771525, 119771532, 119796309.
- Mercaptopyruvate <=> L-Cysteine. L-Cysteine + 2-Oxoglutarate <=> Mercaptopyruvate + L-Glutamate (R00895, EC 2.6.1.3). Catalysed by cysteine transaminase: zgc:110843 (119778421).
- 3-Sulfinylpyruvate <=> 3-Sulfino-L-alanine. 3-Sulfino-L-alanine + 2-Oxoglutarate <=> 3-Sulfinylpyruvate + L-Glutamate (R02619, EC 2.6.1.1). Catalysed by aspartate aminotransferase, cytoplasmic: 119773780, got1; aspartate aminotransferase, mitochondrial: got2b.
- 3-Sulfino-L-alanine <=> L-Cysteine. L-Cysteine + Oxygen <=> 3-Sulfino-L-alanine (R00893, EC 1.13.11.20). Catalysed by cysteine dioxygenase: cdo1 (119798525).
- L-Cysteine + [Enzyme]-cysteine <=> [Enzyme]-S-sulfanylcysteine. [Enzyme]-cysteine + L-Cysteine <=> [Enzyme]-S-sulfanylcysteine + L-Alanine (R07460, EC 2.8.1.7). Catalysed by cysteine desulfurase: nfs1 (119780716).
- 3-Sulfino-L-alanine <=> Hypotaurine. 3-Sulfino-L-alanine <=> Hypotaurine + CO2 (R02466, EC 4.1.1.15, 4.1.1.29). Catalysed by glutamate decarboxylase: 119779278, 119793903, gad2; sulfinoalanine decarboxylase / aspartate 1-decarboxylase: 119776496, csad.
- Taurine <=> L-Cysteate. L-Cysteate <=> Taurine + CO2 (R01682, EC 4.1.1.15, 4.1.1.29). Catalysed by glutamate decarboxylase: 119779278, 119793903, gad2; sulfinoalanine decarboxylase / aspartate 1-decarboxylase: 119776496, csad.
- Hypotaurine <=> Taurine. Hypotaurine + NADPH + H+ + Oxygen <=> Taurine + NADP+ + H2O (R12959, EC 1.8.1.-). Catalysed by dimethylaniline monooxygenase (N-oxide forming) / hypotaurine monooxygenase: 119797721, 119797724, 119799261, 119799262.
- Mercaptopyruvate <=> L-Cysteine. L-Cysteine + 2-Oxoglutarate <=> Mercaptopyruvate + Glutamate (R00896, EC 2.6.1.1). Catalysed by aspartate aminotransferase, cytoplasmic: 119773780, got1; aspartate aminotransferase, mitochondrial: got2b.
- Phosphoenolpyruvate <=> Pyruvate. Nucleoside triphosphate + Pyruvate <=> NDP + Phosphoenolpyruvate (R02320, EC 2.7.1.40). Catalysed by pyruvate kinase: pklr, 119787372, pkma.
- Oxaloacetate <=> L-Aspartate. L-Aspartate + H2O + Oxygen <=> Oxaloacetate + Ammonia + Hydrogen peroxide (R00357, EC 1.4.3.2). Catalysed by L-amino-acid oxidase: 119777187, 119777189, 119777195, il4i1.
- 2-Oxoglutarate <=> Succinyl-CoA. 2-Oxoglutarate + CoA + NAD+ <=> Succinyl-CoA + CO2 + NADH + H+ (R08549, EC 1.2.1.105). Catalysed by 2-oxoglutarate dehydrogenase E1 component: ogdhb, ogdha; dihydrolipoyl dehydrogenase: dldh; 2-oxoglutarate dehydrogenase E2 component (dihydrolipoamide succinyltransferase): 119785071, dlst.
- D-Glutamate <=> D-Glutamine. D-Glutamine + H2O <=> D-Glutamate + Ammonia (R01579, EC 3.5.1.2). Catalysed by glutaminase: 119791443, glsb, gls2b, 119799170.
- D-Glutamate <=> 5-Oxo-D-proline. D-Glutamate <=> 5-Oxo-D-proline + H2O (R01583, EC 4.2.1.48). Catalysed by D-glutamate cyclase: dglucy (119785374).
- trans,trans-Farnesyl diphosphate <=> Squalene. 2 trans,trans-Farnesyl diphosphate + NADPH + H+ <=> Squalene + 2 Diphosphate + NADP+ (R06223, EC 2.5.1.21). Catalysed by farnesyl-diphosphate farnesyltransferase: fdft1.
- Lanosterol <=> 4,4-Dimethyl-5alpha-cholesta-8,14,24-trien-3beta-ol. Lanosterol + 6 Reduced ferredoxin + 6 H+ + 3 Oxygen <=> 4,4-Dimethyl-5alpha-cholesta-8,14,24-trien-3beta-ol + Formate + 6 Oxidized ferredoxin + 4 H2O (R12323, EC 1.14.15.36). Catalysed by sterol 14alpha-demethylase: cyp51a1.
- Zymosterol <=> 5alpha-Cholesta-7,24-dien-3beta-ol (R04804, EC 5.3.3.5). Catalysed by cholestenol Delta-isomerase: 119785027.
- Desmosterol <=> Cholesterol. Cholesterol + NADP+ <=> Desmosterol + H+ + NADPH (R01457, EC 1.3.1.72). Catalysed by Delta24-sterol reductase: dhcr24.
- 7-Dehydrodesmosterol <=> 7-Dehydrocholesterol. 7-Dehydrodesmosterol + NADPH + H+ <=> 7-Dehydrocholesterol + NADP+ (R07507, EC 1.3.1.72). Catalysed by Delta24-sterol reductase: dhcr24.
- Lathosterol <=> 5alpha-Cholesta-7,24-dien-3beta-ol. Lathosterol + NADP+ <=> 5alpha-Cholesta-7,24-dien-3beta-ol + NADPH + H+ (R05703, EC 1.3.1.72). Catalysed by Delta24-sterol reductase: dhcr24.
- 2-Methylpropanoyl-CoA <=> 2-Methylprop-2-enoyl-CoA. 2-Methylpropanoyl-CoA + Acceptor <=> 2-Methylprop-2-enoyl-CoA + Reduced acceptor (R02661, EC 1.3.8.1, 1.3.8.5, 1.3.8.7, 1.3.99.-). Catalysed by butyryl-CoA dehydrogenase: acads; acyl-CoA dehydrogenase: 119787873, 119787896; short-chain 2-methylacyl-CoA dehydrogenase: acadsb; isobutyryl-CoA dehydrogenase: acad8 (119795380).
- 2-Methylprop-2-enoyl-CoA <=> (S)-3-Hydroxyisobutyryl-CoA. 2-Methylprop-2-enoyl-CoA + H2O <=> (S)-3-Hydroxyisobutyryl-CoA (R04224, EC 4.2.1.17). Catalysed by enoyl-CoA hydratase: echs1; enoyl-CoA hydratase / 3-hydroxyacyl-CoA dehydrogenase / 3,2-trans-enoyl-CoA isomerase: ehhadh; enoyl-CoA hydratase / long-chain 3-hydroxyacyl-CoA dehydrogenase: 119788761, 119792796.
- (S)-3-Hydroxyisobutyryl-CoA <=> (S)-3-Hydroxyisobutyrate. (S)-3-Hydroxyisobutyryl-CoA + H2O <=> CoA + (S)-3-Hydroxyisobutyrate (R05064, EC 3.1.2.4). Catalysed by 3-hydroxyisobutyryl-CoA hydrolase: hibch.
- (S)-3-Hydroxyisobutyrate <=> (S)-Methylmalonate semialdehyde. (S)-3-Hydroxyisobutyrate + NAD+ <=> (S)-Methylmalonate semialdehyde + NADH + H+ (R05066, EC 1.1.1.31). Catalysed by 3-hydroxyisobutyrate dehydrogenase: hibadhb (119772883), hibadha (119779526).
- (S)-Methylmalonate semialdehyde <=> Propanoyl-CoA. (S)-Methylmalonate semialdehyde + CoA + NAD+ <=> Propanoyl-CoA + CO2 + NADH + H+ (R00935, EC 1.2.1.27). Catalysed by malonate-semialdehyde dehydrogenase (acetylating) / methylmalonate-semialdehyde dehydrogenase: 119784168, aldh6a1.
- (S)-Methylmalonate semialdehyde <=> Methylmalonate. (S)-Methylmalonate semialdehyde + NAD+ + H2O <=> Methylmalonate + NADH + H+ (R03869, EC 1.2.1.3). Catalysed by aldehyde dehydrogenase (NAD+): aldh16a1, 119792163, aldh3a2b, 119796157, 119796160; aldehyde dehydrogenase family 9 member A1: aldh9a1b, aldh9a1a.1; aldehyde dehydrogenase family 7 member A1: aldh7a1.
- (S)-Methylmalonate semialdehyde <=> Methylmalonate. Methylmalonate + Hydrogen peroxide <=> (S)-Methylmalonate semialdehyde + Oxygen + H2O (R03871, EC 1.2.3.1). Catalysed by aldehyde oxidase: aox6.
- (S)-Methylmalonate semialdehyde <=> L-3-Aminoisobutanoate. L-3-Aminoisobutanoate + 2-Oxoglutarate <=> (S)-Methylmalonate semialdehyde + L-Glutamate (R04188, EC 2.6.1.22). Catalysed by 4-aminobutyrate aminotransferase / (S)-3-amino-2-methylpropionate transaminase: abat.
- 2-Methylpropanoyl-CoA <=> [Dihydrolipoyllysine-residue (2-methylpropanoyl)transferase] S-(2-methylpropanoyl)dihydrolipoyllysine. 2-Methylpropanoyl-CoA + Enzyme N6-(dihydrolipoyl)lysine <=> CoA + [Dihydrolipoyllysine-residue (2-methylpropanoyl)transferase] S-(2-methylpropanoyl)dihydrolipoyllysine (R02662, EC 2.3.1.168). Catalysed by 2-oxoisovalerate dehydrogenase E2 component (dihydrolipoyl transacylase): dbt.
- (9Z,12Z,15Z)-Octadecatrienoic acid <=> Phosphatidylcholine. Phosphatidylcholine + H2O <=> 1-Acyl-sn-glycero-3-phosphocholine + (9Z,12Z,15Z)-Octadecatrienoic acid (R07859, EC 3.1.1.4). Catalysed by secretory phospholipase A2: 119772054, 119773916, pla2g12a (119779067), 119779342, pla2g12b (119780209), pla2g1b (119782409), 119783914, 119784418, zgc:92162 (119785360), proca1 (119795443); phospholipase B1, membrane-associated: 119771571, plb1 (119775064), si:dkey-177p2.18 (119788696); cytosolic phospholipase A2: zmp:0000000629 (119784228), pla2g4ab (119787730); calcium-independent phospholipase A2: pla2g6 (119796311); HRAS-like suppressor 3: 119782361, 119782363, 119782364, 119782402, rarres3l (119784513), plaat1l (119794636), 119796217.
- Phosphatidylcholine <=> Phosphatidate. Phosphatidylcholine + H2O <=> Phosphatidate + Choline (R01310, EC 3.1.4.4). Catalysed by phospholipase D1/2: pld1a (119788173), pld2 (119789581), pld1b (119796062); phospholipase D3/4: pld3 (119778753), 119789562, pld7 (119797273).
- Phosphatidylcholine <=> Phosphatidylserine. Phosphatidylcholine + L-Serine <=> Phosphatidylserine + Choline (R07377). Catalysed by phosphatidylserine synthase 1: ptdss1a (119772850), ptdss1b (119795855).
- (9Z,12Z,15Z)-Octadecatrienoic acid <=> Phosphatidylcholine. Phosphatidylcholine + H2O <=> 2-Acyl-sn-glycero-3-phosphocholine + (9Z,12Z,15Z)-Octadecatrienoic acid (R07860, EC 3.1.1.32). Catalysed by HRAS-like suppressor 3: 119782361, 119782363, 119782364, 119782402, rarres3l, plaat1l, 119796217.
- Phenylpyruvate <=> 2-Hydroxyphenylacetate. Phenylpyruvate + Oxygen <=> 2-Hydroxyphenylacetate + CO2 (R01372, EC 1.13.11.27). Catalysed by 4-hydroxyphenylpyruvate dioxygenase: hpdb, hpda.
- Phenylpyruvate <=> 2-Hydroxy-3-phenylpropenoate (R01378, EC 5.3.2.1). Catalysed by phenylpyruvate tautomerase: mif (119796530).
- L-Phenylalanine <=> Phenylpyruvate. L-Phenylalanine + H2O + Oxygen <=> Phenylpyruvate + Ammonia + Hydrogen peroxide (R00689, EC 1.4.3.2). Catalysed by L-amino-acid oxidase: 119777187, 119777189, 119777195, il4i1.
- Phenylacetic acid <=> Phenylacetaldehyde. Phenylacetaldehyde + NAD+ + H2O <=> Phenylacetic acid + NADH + H+ (R02536, EC 1.2.1.5). Catalysed by aldehyde dehydrogenase (NAD(P)+): aldh3b4, aldh3b1.
- Phenylacetic acid <=> Phenylacetaldehyde. Phenylacetaldehyde + NADP+ + H2O <=> Phenylacetic acid + NADPH + H+ (R02537, EC 1.2.1.5). Catalysed by aldehyde dehydrogenase (NAD(P)+): aldh3b4, aldh3b1.
- 3-Fumarylpyruvate <=> Fumarate + Pyruvate. 3-Fumarylpyruvate + H2O <=> Fumarate + Pyruvate (R01085, EC 3.7.1.5). Catalysed by acylpyruvate hydrolase: fahd1 (119798317).
- Gentisate aldehyde <=> 2,5-Dihydroxybenzoate. 2,5-Dihydroxybenzoate + Hydrogen peroxide <=> Gentisate aldehyde + Oxygen + H2O (R02657, EC 1.2.3.1). Catalysed by aldehyde oxidase: aox6.
- L-Phenylalanine <=> Phenethylamine. L-Phenylalanine <=> Phenethylamine + CO2 (R00699, EC 4.1.1.28). Catalysed by aromatic-L-amino-acid/L-tryptophan decarboxylase: ddc.
- L-Phenylalanine <=> L-Tyrosine. Tetrahydrobiopterin + L-Phenylalanine + Oxygen <=> Dihydrobiopterin + L-Tyrosine + H2O (R01795, EC 1.14.16.1). Catalysed by phenylalanine-4-hydroxylase: pah (119781052).
- L-Tyrosine + 3,4-Dihydroxy-L-phenylalanine <=> Dopaquinone. 3,4-Dihydroxy-L-phenylalanine + L-Tyrosine + Oxygen <=> Dopaquinone + 3,4-Dihydroxy-L-phenylalanine + H2O (R02078, EC 1.14.18.1). Catalysed by tyrosinase: tyr, 119783464.
- 3-(4-Hydroxyphenyl)pyruvate <=> 2-Hydroxy-3-(4-hydroxyphenyl)propenoate (R03342, EC 5.3.2.1). Catalysed by phenylpyruvate tautomerase: mif.
- 4-Hydroxyphenylacetaldehyde <=> 4-Hydroxyphenylacetate. 4-Hydroxyphenylacetaldehyde + NAD+ + H2O <=> 4-Hydroxyphenylacetate + NADH + H+ (R02695, EC 1.2.1.5). Catalysed by aldehyde dehydrogenase (NAD(P)+): aldh3b4, aldh3b1.
- 4-Hydroxyphenylacetaldehyde <=> 4-Hydroxyphenylacetate. 4-Hydroxyphenylacetaldehyde + NADP+ + H2O <=> 4-Hydroxyphenylacetate + NADPH + H+ (R02697, EC 1.2.1.5). Catalysed by aldehyde dehydrogenase (NAD(P)+): aldh3b4, aldh3b1.
- Mandelonitrile <=> Prunasin. Prunasin + H2O <=> Mandelonitrile + D-Glucose (R02558, EC 3.2.1.21). Catalysed by beta-glucosidase: gba3 (119774864).
- Prunasin <=> Amygdalin. Prunasin + D-Glucose <=> Amygdalin + H2O (R02985, EC 3.2.1.21). Catalysed by beta-glucosidase: gba3.
- Quercetin <=> Isoquercitrin. Isoquercitrin + H2O <=> Quercetin + beta-D-Glucose (R13065, EC 3.2.1.21). Catalysed by beta-glucosidase: gba3.
- 4-Coumaryl alcohol <=> p-Hydroxyphenyl lignin (R04007, EC 1.11.1.7). Catalysed by peroxiredoxin 6: 119772329, prdx6 (119799248).
- Coniferyl alcohol <=> Guaiacyl lignin (R02596, EC 1.11.1.7). Catalysed by peroxiredoxin 6: 119772329, prdx6.
- Sinapyl alcohol <=> Syringyl lignin (R03919, EC 1.11.1.7). Catalysed by peroxiredoxin 6: 119772329, prdx6.
- cis-Aconitate <=> Itaconate. cis-Aconitate <=> Itaconate + CO2 (R02243, EC 4.1.1.6). Catalysed by aconitate decarboxylase: 119792514, 119792523, 119792524, acod1 (119794734).
- Citrate <=> beta-Citryl-L-glutamate. ATP + Citrate + L-Glutamate <=> ADP + Orthophosphate + beta-Citryl-L-glutamate (R10677, EC 6.3.1.17). Catalysed by beta-citrylglutamate/N-acetylaspartylglutamate synthase: rimkla (119797064).
- 3-Phospho-D-glyceroyl phosphate <=> 2,3-Bisphospho-D-glycerate (R01662, EC 5.4.2.4). Catalysed by bisphosphoglycerate/phosphoglycerate mutase: bpgm.
- 2,3-Bisphospho-D-glycerate <=> 3-Phospho-D-glycerate. 2,3-Bisphospho-D-glycerate + Protein histidine <=> 3-Phospho-D-glycerate + Protein N(tau)-phospho-L-histidine (R01516, EC 5.4.2.11). Catalysed by bisphosphoglycerate/phosphoglycerate mutase: bpgm.
- 2,3-Bisphospho-D-glycerate <=> 2-Phospho-D-glycerate. 2,3-Bisphospho-D-glycerate + H2O <=> 2-Phospho-D-glycerate + Orthophosphate (R09532, EC 3.1.3.80). Catalysed by multiple inositol-polyphosphate phosphatase / 2,3-bisphosphoglycerate 3-phosphatase: 119790840, minpp1a (119790872), minpp1b (119792861).
- D-Ribulose 5-phosphate <=> D-Ribulose. ATP + D-Ribulose <=> ADP + D-Ribulose 5-phosphate (R01526, EC 2.7.1.47). Catalysed by D-ribulokinase: fggy (119772326).
- GTP <=> GMP. GTP + H2O <=> GMP + Diphosphate (R00426, EC 3.6.1.9). Catalysed by ectonucleotide pyrophosphatase/phosphodiesterase family member 1/3: 119779896, enpp1.
- GMP <=> GDP. GDP + H2O <=> GMP + Orthophosphate (R00328, EC 3.6.1.5, 3.6.1.6). Catalysed by apyrase: entpd3, entpd1; ectonucleoside triphosphate diphosphohydrolase 5/6: 119784169, entpd5a (119787560), entpd6 (119794265); soluble calcium-activated nucleotidase 1: cant1a (119778279), cant1b (119783280); ectonucleoside triphosphate diphosphohydrolase 4: entpd4 (119783993).
- GDP <=> GTP. GTP + H2O <=> GDP + Orthophosphate (R00335, EC 3.6.1.5). Catalysed by apyrase: entpd3, entpd1.
- Guanosine 3'-diphosphate 5'-triphosphate <=> Guanosine 3',5'-bis(diphosphate). Guanosine 3'-diphosphate 5'-triphosphate + H2O <=> Guanosine 3',5'-bis(diphosphate) + Orthophosphate (R03409, EC 3.6.1.11). Catalysed by exopolyphosphatase: prune1 (119780927).
- Guanosine 3',5'-bis(diphosphate) <=> GDP. Guanosine 3',5'-bis(diphosphate) + H2O <=> GDP + Diphosphate (R00336, EC 3.1.7.2). Catalysed by guanosine-3',5'-bis(diphosphate) 3'-pyrophosphohydrolase: hddc3 (119798838).
- GDP <=> GTP. GTP + Pyruvate <=> GDP + Phosphoenolpyruvate (R00430, EC 2.7.1.40). Catalysed by pyruvate kinase: pklr, 119787372, pkma.
- GTP <=> 3',5'-Cyclic GMP. GTP <=> 3',5'-Cyclic GMP + Diphosphate (R00434, EC 4.6.1.1, 4.6.1.2). Catalysed by adenylate cyclase 1: adcy1a (119787741), 119795701; adenylate cyclase 2: adcy2a (119791316), adcy2b (119792954); adenylate cyclase 3: 119777586, adcy3a (119792159); adenylate cyclase 5: adcy5 (119778488); adenylate cyclase 6: 119782213, 119799168; adenylate cyclase 7: adcy7 (119781951); adenylate cyclase 8: adcy8 (119784215), si:dkey-206f10.1 (119785063), 119791543; adenylate cyclase 9: 119773188, 119798032; guanylate cyclase soluble subunit alpha: gucy1a1 (119796271), gucy1a2 (119798310); guanylate cyclase soluble subunit beta: gucy1b1 (119796272); heat-stable enterotoxin receptor: si:ch73-139e5.4 (119793772), gucy2c (119799351); guanylate cyclase 2D/E: 119780419; guanylate cyclase 2F: gucy2f (119771782), gc2 (119788608); atrial natriuretic peptide receptor 1: 119780918; atrial natriuretic peptide receptor 2: 119773772, 119785164; guanylate cyclase 2G: gucy2g (119791069).
- 3',5'-Cyclic GMP <=> GMP. 3',5'-Cyclic GMP + H2O <=> GMP (R01234, EC 3.1.4.17, 3.1.4.35). Catalysed by rod cGMP-specific 3',5'-cyclic phosphodiesterase subunit alpha: pde6a (119787339); cGMP-inhibited 3',5'-cyclic phosphodiesterase B: pde3b (119782761); dual 3',5'-cyclic-AMP and -GMP phosphodiesterase 11: pde11al (119772801), pde11a (119780270); calcium/calmodulin-dependent 3',5'-cyclic nucleotide phosphodiesterase: pde1cb (119781286), pde1a (119788281), 119788394; rod cGMP-specific 3',5'-cyclic phosphodiesterase subunit beta: pde6b (119782643); cone cGMP-specific 3',5'-cyclic phosphodiesterase subunit alpha': pde6c (119780513); retinal rod rhodopsin-sensitive cGMP 3',5'-cyclic phosphodiesterase subunit delta: pde6d (119776308); retinal rod rhodopsin-sensitive cGMP 3',5'-cyclic phosphodiesterase subunit gamma: pde6gb (119776026), pde6ga (119778295), 119788469; high affinity cGMP-specific 3',5'-cyclic phosphodiesterase 9: 119772732, pde9al (119792814); cGMP-specific 3',5'-cyclic phosphodiesterase: pde5ab (119778511); cGMP-dependent 3',5'-cyclic phosphodiesterase: pde2a (119771816); cAMP and cAMP-inhibited cGMP 3',5'-cyclic phosphodiesterase 10: pde10a (119780208); cGMP-inhibited 3',5'-cyclic phosphodiesterase A: 119780101, 119783246.
- Guanine <=> GMP. GMP + Diphosphate <=> Guanine + 5-Phospho-alpha-D-ribose 1-diphosphate (R01229, EC 2.4.2.8). Catalysed by hypoxanthine phosphoribosyltransferase: hprt1 (119788132), hprt1l (119793072).
- Xanthine <=> Xanthosine 5'-phosphate. Xanthosine 5'-phosphate + Diphosphate <=> Xanthine + 5-Phospho-alpha-D-ribose 1-diphosphate (R02142, EC 2.4.2.8). Catalysed by hypoxanthine phosphoribosyltransferase: hprt1, hprt1l.
- Xanthosine 5'-phosphate <=> Xanthosine. Xanthosine 5'-phosphate + H2O <=> Xanthosine + Orthophosphate (R02719, EC 3.1.3.5). Catalysed by 5'-nucleotidase: 119771546, 119771547, nt5c1bb, nt5c2l1, nt5c2a, 119780170, 119785224, nt5c2b, 119789533; 5'-nucleotidase: 119779331.
- Xanthosine <=> Xanthine. Xanthosine + Orthophosphate <=> Xanthine + alpha-D-Ribose 1-phosphate (R02297, EC 2.4.2.1). Catalysed by purine-nucleoside phosphorylase: pnp5b, pnp4a, pnp4b, pnp5a, pnp6.
- 1,7-Dimethylxanthine <=> 5-Acetylamino-6-formylamino-3-methyluracil (R07940, EC 2.3.1.5). Catalysed by arylamine N-acetyltransferase: si:dkey-78a14.4 (119781943).
- 1,7-Dimethylxanthine <=> 1,7-Dimethyluric acid. 1,7-Dimethylxanthine + Oxygen + H2O <=> 1,7-Dimethyluric acid + Hydrogen peroxide (R07977, EC 1.17.3.2). Catalysed by xanthine dehydrogenase/oxidase: xdh.
- dGTP <=> dGMP. dGTP + H2O <=> dGMP + Diphosphate (R01855, EC 3.6.1.-). Catalysed by XTP/dITP diphosphohydrolase: itpa (119797723).
- Deoxyguanosine <=> dGMP. ATP + Deoxyguanosine <=> ADP + dGMP (R01967, EC 2.7.1.113). Catalysed by deoxycitidine/deoxyadenosine/deoxyguanosine kinase: 119785585, dck (119796438); deoxyguanosine kinase: dguok (119790098).
- Deoxyguanosine <=> dGMP. dGMP + H2O <=> Deoxyguanosine + Orthophosphate (R01968, EC 3.1.3.5, 3.1.3.89). Catalysed by 5'-nucleotidase: 119771546, 119771547, nt5c1bb, nt5c2l1, nt5c2a, 119780170, 119785224, nt5c2b, 119789533; 5'-deoxynucleotidase: hddc2 (119788688); 5'-nucleotidase: 119779331.
- Deoxyguanosine <=> Guanine. Deoxyguanosine + Orthophosphate <=> Guanine + 2-Deoxy-D-ribose 1-phosphate (R01969, EC 2.4.2.1). Catalysed by purine-nucleoside phosphorylase: pnp5b, pnp4a, pnp4b, pnp5a, pnp6.
- Dihydrofolate <=> Folate. Dihydrofolate + NAD+ <=> Folate + NADH + H+ (R02235, EC 1.5.1.3). Catalysed by dihydrofolate reductase: dhfr, zgc:153031.
- Folate <=> Tetrahydrofolate. Tetrahydrofolate + 2 NAD+ <=> Folate + 2 NADH + 2 H+ (R00937, EC 1.5.1.3). Catalysed by dihydrofolate reductase: dhfr, zgc:153031.
- Tetrahydrofolate <=> 10-Formyltetrahydrofolate. 10-Formyltetrahydrofolate + NADP+ + H2O <=> Tetrahydrofolate + CO2 + NADPH + H+ (R00941, EC 1.5.1.6). Catalysed by formyltetrahydrofolate dehydrogenase: 119772607, aldh1l2 (119775063).
